Organism: Homo sapiens
Category: Metabolic

## Description
A triglyceride (TG, triacylglycerol, TAG, or triacylglyceride) is an ester derived from glycerol and three fatty acids. Triglycerides are the main constituents of body fat in humans and other animals, as well as vegetable fat. They are also present in the blood to enable the bidirectional transference of adipose fat and blood glucose from the liver, and are a major component of human skin oils. (Wikipedia) De novo biosynthesis of triglycerides is also known as the phosphatidic acid pathway, and it is mainly associated with the liver and adipose tissue. All membrane-localized enzymes are coloured dark green in the image. First, dihydroxyacetone phosphate (or glycerone phosphate) from glycolysis is used by the cytosolic enzyme glycerol-3-phosphate dehydrogenase [NAD(+)] to synthesize sn-glycerol 3-phosphate. Second, the mitochondrial outer membrane enzyme glycerol-3-phosphate acyltransferase esterifies an acyl-group to the sn-1 position of sn-glycerol 3-phosphate to form 1-acyl-sn-glycerol 3-phosphate (lysophosphatidic acid or LPA). The next three steps are localized to the endoplasmic reticulum membrane. The enzyme 1-acyl-sn-glycerol-3-phosphate acyltransferase converts LPA into phosphatidic acid (1,2-diacyl-sn-glycerol 3-phosphate) by esterifying an acyl-group to the sn-2 position of the glycerol backbone. Next, magnesium-dependent phosphatidate phosphatase catalyzes the conversion of phosphatidic acid into diacylglycerol. Last, the enzyme diacylglycerol O-acyltransferase synthesizes triacylglycerol from diacylglycerol and a fatty acyl-CoA.

## Reactions and transport
1. NADH + Dihydroxyacetone phosphate + Hydrogen Ion => NAD + Glycerol 3-phosphate; catalyst: Glycerol-3-phosphate dehydrogenase [NAD(+)], cytoplasmic (GPD1)
2. Eicosanoyl-CoA + Glycerol 3-phosphate => Coenzyme A + LPA(20:0/0:0); catalyst: Glycerol-3-phosphate acyltransferase 1, mitochondrial (GPAM)
3. LPA(20:0/0:0) + Nonadecanoyl-CoA => Coenzyme A + PA(20:0/19:0); catalyst: 1-acyl-sn-glycerol-3-phosphate acyltransferase alpha (AGPAT1)
4. Water + PA(20:0/19:0) => DG(20:0/19:0/0:0) + Phosphate; catalyst: Phosphatidate phosphatase LPIN1 (LPIN1)
5. DG(20:0/19:0/0:0) + Isododecanoyl-CoA => Coenzyme A + TG(20:0/19:0/i-12:0); catalyst: Diacylglycerol O-acyltransferase 1 (DGAT1)

## Linked pathways
Glycolysis via Dihydroxyacetone phosphate

## Proteins
Glycerol-3-phosphate acyltransferase 1, mitochondrial (GPAM, Q9HCL2); Glycerol-3-phosphate dehydrogenase [NAD(+)], cytoplasmic (GPD1, P21695); 1-acyl-sn-glycerol-3-phosphate acyltransferase alpha (AGPAT1, Q99943); Diacylglycerol O-acyltransferase 1 (DGAT1, O75907); Phosphatidate phosphatase LPIN1 (LPIN1, Q14693)

## Metabolites
Coenzyme A; DG(20:0/19:0/0:0); Dihydroxyacetone phosphate; Eicosanoyl-CoA; Glycerol 3-phosphate; Hydrogen Ion; Isododecanoyl-CoA; LPA(20:0/0:0); NAD; NADH; Nonadecanoyl-CoA; PA(20:0/19:0); Phosphate; TG(20:0/19:0/i-12:0); Water

## References
PMID 18238778, PMID 21873652, PMID 16214399, PMID 8944226, PMID 24549054, PMID 7772607, PMID 14702039, PMID 17974005

Pathway: De Novo Triacylglycerol Biosynthesis TG(20:0/19:0/i-12:0) (SMP0033765, PW034667)